One subsystem of 1348429.0 (lanl/friendlyNets), a genome-scale metabolic model of Effusibacillus lacus: 10 reactions and 8 genes.
The model file names no subsystems; reactions are grouped by the subsystem or pathway that their identifiers have in BiGG, VMH, KEGG or MetaCyc, so a group may be only a fragment of its pathway.

1. Thiamin hydrolase, EC 3.5.99.2
   H2O + Thiamin → 4-Methyl-5--2-hydroxyethyl-thiazole + H+ + Toxopyrimidine  (cytosol)
   Genes: WP_096181839.1

2. ATP:4-amino-5-hydroxymethyl-2-methylpyrimidine 5-phosphotransferase, EC 2.7.1.49
   Toxopyrimidine + ATP → 4-Amino-5-phosphomethyl-2-methylpyrimidine + ADP + H+  (cytosol)
   Genes: WP_096182508.1

3. ATP:4-amino-2-methyl-5-phosphomethylpyrimidine phosphotransferase, EC 2.7.4.7
   ATP + H+ + 4-Amino-5-phosphomethyl-2-methylpyrimidine → 4-Amino-2-methyl-5-diphosphomethylpyrimidine + ADP  (cytosol)
   Genes: WP_096182508.1

4. thiC (gene name), EC 4.1.99.17
   S-Adenosyl-L-methionine + AIR ⇌ CO + Formate + L-Methionine + H+ + 4-Amino-5-phosphomethyl-2-methylpyrimidine + 5'-Deoxyadenosine  (cytosol)
   Genes: WP_096181153.1

5. ATP:4-methyl-5-(2-hydroxyethyl)-thiazole 2-phosphotransferase, EC 2.7.1.50
   ATP + 4-Methyl-5--2-hydroxyethyl-thiazole → 4-Methyl-5--2-phosphoethyl-thiazole + ADP + H+  (cytosol)
   Genes: WP_096180799.1

6. 1-Deoxy-D-xylulose-5-phosphate pyruvate-lyase (carboxylating), EC 2.2.1.7
   Pyruvate + H+ + Glyceraldehyde3-phosphate → CO2 + 1-deoxy-D-xylulose5-phosphate  (cytosol)
   Genes: WP_096182643.1

7. glycine oxidase, EC 1.4.3.19
   O2 + Glycine → Iminoglycine + H2O2  (cytosol)
   Genes: WP_165912682.1

8. 2-(2-carboxy-4-methylthiazol-5-yl)ethyl phosphate isomerase, EC 5.3.99.10
   (2R,5Z)-4-methyl-5-[2-(phosphonatooxy)ethylidene]-2,5-dihydro-1,3-thiazole-2-carboxylate → 2-(2-Carboxy-4-methylthiazol-5-yl)ethyl phosphate  (cytosol)
   Genes: WP_096181595.1

9. ATP:thiamine phosphotransferase, EC 2.7.1.89
   ATP + Thiamin → ADP + H+ + Thiamine phosphate  (cytosol)

10. ATP:thiamin-phosphate phosphotransferase, EC 2.7.4.16
   Thiamine phosphate + ATP + H+ → ADP + TPP  (cytosol)
   Genes: WP_096180497.1

Subsystem: Thiamine metabolism